Organism: Homo sapiens
Category: Metabolic

Summary
A triglyceride (TG, triacylglycerol, TAG, or triacylglyceride) is an ester derived from glycerol and three fatty acids. Triglycerides are the main constituents of body fat in humans and other animals, as well as vegetable fat. They are also present in the blood to enable the bidirectional transference of adipose fat and blood glucose from the liver, and are a major component of human skin oils. (Wikipedia) De novo biosynthesis of triglycerides is also known as the phosphatidic acid pathway, and it is mainly associated with the liver and adipose tissue. All membrane-localized enzymes are coloured dark green in the image. First, dihydroxyacetone phosphate (or glycerone phosphate) from glycolysis is used by the cytosolic enzyme glycerol-3-phosphate dehydrogenase [NAD(+)] to synthesize sn-glycerol 3-phosphate. Second, the mitochondrial outer membrane enzyme glycerol-3-phosphate acyltransferase esterifies an acyl-group to the sn-1 position of sn-glycerol 3-phosphate to form 1-acyl-sn-glycerol 3-phosphate (lysophosphatidic acid or LPA). The next three steps are localized to the endoplasmic reticulum membrane. The enzyme 1-acyl-sn-glycerol-3-phosphate acyltransferase converts LPA into phosphatidic acid (1,2-diacyl-sn-glycerol 3-phosphate) by esterifying an acyl-group to the sn-2 position of the glycerol backbone. Next, magnesium-dependent phosphatidate phosphatase catalyzes the conversion of phosphatidic acid into diacylglycerol. Last, the enzyme diacylglycerol O-acyltransferase synthesizes triacylglycerol from diacylglycerol and a fatty acyl-CoA.

Proteins
Glycerol-3-phosphate acyltransferase 1, mitochondrial (GPAM, Q9HCL2); Glycerol-3-phosphate dehydrogenase [NAD(+)], cytoplasmic (GPD1, P21695); 1-acyl-sn-glycerol-3-phosphate acyltransferase alpha (AGPAT1, Q99943); Diacylglycerol O-acyltransferase 1 (DGAT1, O75907); Phosphatidate phosphatase LPIN1 (LPIN1, Q14693)

Metabolites
Coenzyme A; DG(i-20:0/i-20:0/0:0); Dihydroxyacetone phosphate; Glycerol 3-phosphate; Hydrogen Ion; Isododecanoyl-CoA; Isoeicosanoyl-CoA; LPA(i-20:0/0:0); NAD; NADH; PA(i-20:0/i-20:0); Phosphate; TG(i-20:0/i-20:0/i-12:0); Water

Steps
1. NADH + Dihydroxyacetone phosphate + Hydrogen Ion => NAD + Glycerol 3-phosphate; enzyme: Glycerol-3-phosphate dehydrogenase [NAD(+)], cytoplasmic (GPD1)
2. Isoeicosanoyl-CoA + Glycerol 3-phosphate => Coenzyme A + LPA(i-20:0/0:0); enzyme: Glycerol-3-phosphate acyltransferase 1, mitochondrial (GPAM)
3. LPA(i-20:0/0:0) + Isoeicosanoyl-CoA => Coenzyme A + PA(i-20:0/i-20:0); enzyme: 1-acyl-sn-glycerol-3-phosphate acyltransferase alpha (AGPAT1)
4. Water + PA(i-20:0/i-20:0) => DG(i-20:0/i-20:0/0:0) + Phosphate; enzyme: Phosphatidate phosphatase LPIN1 (LPIN1)
5. DG(i-20:0/i-20:0/0:0) + Isododecanoyl-CoA => Coenzyme A + TG(i-20:0/i-20:0/i-12:0); enzyme: Diacylglycerol O-acyltransferase 1 (DGAT1)

Linked pathways
Glycolysis via Dihydroxyacetone phosphate

References
PMID 18238778, PMID 21873652, PMID 16214399, PMID 8944226, PMID 24549054, PMID 7772607, PMID 14702039, PMID 17974005

Pathway: De Novo Triacylglycerol Biosynthesis TG(i-20:0/i-20:0/i-12:0) (SMP0040609, PW041513)